1018 (emmaatlls/git_repository_emma): NAD Metabolism
Organism: an organism or community that the file does not name
6 reactions and 5 genes.
The model file names no subsystems; reactions are grouped by the subsystem or pathway that their identifiers have in BiGG, VMH, KEGG or MetaCyc, so a group may be only a fragment of its pathway.

reaction | equation | compartment | EC | gene rule | PMID
DNADDP: Deamino-NAD+ nucleotidohydrolase | Deamino-NAD+ + H2O → AMP + 2 H+ + Nicotinate D-ribonucleotide | cytosol | 3.6.1.22, 3.6.1.9 | ALHEKM_04180 | -
NT5C: 5'-nucleotidase | H2O + Nicotinate D-ribonucleotide → Nicotinate D-ribonucleoside + Phosphate | cytosol | 3.1.3.-, 3.1.3.5 | ALHEKM_06708 | -
NADS2: Nicotinate-mononucleotide adenylyltransferase | ATP + Deamino-NAD+ + L-Glutamine + H2O → AMP + L-Glutamate + H+ + NAD+ + Diphosphate | cytosol | 6.3.5.1 | ALHEKM_06053 or ALHEKM_07039 | -
NMNHYD: Nicotinamide ribonucleotide phosphohydrolase | H2O + NMN → Phosphate + N Ribosylnicotinamide | cytosol | 3.1.3.-, 3.1.3.5 | ALHEKM_06708 | -
PNP: Purine nucleoside phosphorylase | Phosphate + N Ribosylnicotinamide ⇌ H+ + Nicotinamide + Alpha-D-Ribose 1-phosphate | cytosol | 2.4.2.1 | ALHEKM_02385 | -
NP1: Nucleotide phosphatase | H+ + Nicotinate + Alpha-D-Ribose 1-phosphate → Nicotinate D-ribonucleoside + Phosphate | cytosol | 2.4.2.1 | ALHEKM_02385 | -

Genes: ALHEKM_04180, ALHEKM_06053, ALHEKM_07039, ALHEKM_06708, ALHEKM_02385